A KEGG organism pathway
Organism: Clostridium pasteurianum BC1 (Prokaryotes > Bacteria > Clostridia > Clostridium)
Projected from a reference pathway through KEGG orthologs, so not all of it need apply to this organism.

## Genes
Clopa_2663: DNA mismatch repair protein MutS [K03555]
Clopa_3056: MutS2 family protein [K07456]
Clopa_2662: DNA mismatch repair protein MutL [K03572]
Clopa_1133: DNA/RNA helicase, superfamily I [K03657; EC 5.6.2.4]
Clopa_1446: DNA/RNA helicase, superfamily I [K03657; EC 5.6.2.4]
Clopa_1666: DNA/RNA helicase, superfamily I [K03657; EC 5.6.2.4]
Clopa_1670: DNA/RNA helicase, superfamily I [K03657; EC 5.6.2.4]
Clopa_2259: DNA/RNA helicase, superfamily I [K03657; EC 5.6.2.4]
Clopa_3321: DNA/RNA helicase, superfamily I [K03657; EC 5.6.2.4]
Clopa_2831: exodeoxyribonuclease VII, large subunit [K03601; EC 3.1.11.6]
Clopa_2830: exonuclease VII small subunit [K03602; EC 3.1.11.6]
Clopa_2989: single-stranded-DNA-specific exonuclease RecJ [K07462; EC 3.1.-.-]
Clopa_0329: single stranded DNA-binding protein [K03111]
Clopa_1412: single stranded DNA-binding protein [K03111]
Clopa_3153: single stranded DNA-binding protein [K03111]
Clopa_3215: single stranded DNA-binding protein [K03111]
Clopa_3392: single stranded DNA-binding protein [K03111]
Clopa_4304: single stranded DNA-binding protein [K03111]
Clopa_4892: single stranded DNA-binding protein [K03111]
Clopa_3575: DNA-directed DNA polymerase III PolC [K02337; EC 2.7.7.7]
Clopa_4765: DNA polymerase III, alpha chain [K03763; EC 2.7.7.7]
Clopa_0002: DNA polymerase III, beta subunit [K02338; EC 2.7.7.7]
Clopa_0103: DNA polymerase III, subunit gamma/tau [K02343; EC 2.7.7.7]
Clopa_2184: DNA polymerase III, delta subunit [K02340; EC 2.7.7.7]
Clopa_0191: DNA polymerase III, gamma/tau subunit [K02341; EC 2.7.7.7]
Clopa_1447: DNA ligase, NAD-dependent [K01972; EC 6.5.1.2]
Clopa_3144: DNA adenine methylase Dam [K06223; EC 2.1.1.72]

This pathway is Mismatch repair - Clostridium pasteurianum BC1.
KEGG pathway cpas03430
Class: Genetic Information Processing > Replication and repair

DNA mismatch repair (MMR) is a highly conserved biological pathway that plays a key role in maintaining genomic stability. MMR corrects DNA mismatches generated during DNA replication, thereby preventing mutations from becoming permanent in dividing cells. MMR also suppresses homologous recombination and was recently shown to play a role in DNA damage signaling. Defects in MMR are associated with genome-wide instability, predisposition to certain types of cancer including HNPCC, resistance to certain chemotherapeutic agents, and abnormalities in meiosis and sterility in mammalian systems. The Escherichia coli MMR pathway has been extensively studied and is well characterized. In E. coli, the mismatch-activated MutS-MutL-ATP complex licenses MutH to incise the nearest unmethylated GATC sequence. UvrD and an exonuclease generate a gap. This gap is filled by pol III and DNA ligase. The GATC sites are then methylated by Dam. Several human MMR proteins have been identified based on their homology to E. coli MMR proteins. These include human homologs of MutS and MutL. Although E. coli MutS and MutL proteins are homodimers, human MutS and MutL homologs are heterodimers. The role of hemimethylated dGATC sites as a signal for strand discrimination is not conserved from E. coli to human. Human MMR is presumed to be nick-directed in vivo, and is thought to discriminate daughter and template strands using a strand-specific nick.
